One subsystem of bin10.fa_assembly.RAST.mdl (vicru93/Community-scale-metabolic-modelling-in-AD), a genome-scale metabolic model of an organism or community that the file does not name: 3 reactions and 7 genes.
The model file names no subsystems; reactions are grouped by the subsystem or pathway that their identifiers have in BiGG, VMH, KEGG or MetaCyc, so a group may be only a fragment of its pathway.

- Fe2+ [cytosol] <-> Fe2+ [extracellular space]. iron (II) transport via diffusion (extracellular to periplasm), encoded by bin10.fa_assembly.RAST.CDS.1029 and bin10.fa_assembly.RAST.CDS.60 and bin10.fa_assembly.RAST.CDS.803 and bin10.fa_assembly.RAST.CDS.803_mRNA and bin10.fa_assembly.RAST.CDS.1029_mRNA and bin10.fa_assembly.RAST.CDS.1652 and bin10.fa_assembly.RAST.CDS.60_mRNA.
- Pyruvate [extracellular space] + H+ [extracellular space] <-> Pyruvate [cytosol] + H+ [cytosol]. pyruvate reversible transport via proton symport, no gene assigned.
- Ethanol [cytosol] <-> Ethanol [extracellular space]. ethanol transport via diffusion (extracellular to periplasm), no gene assigned.

Subsystem: Transport, Mitochondrial